Methane metabolism in Gardnerella sp. KA00735
Subsystem of 1973156.3 (emmamglass/bacterialvaginosis_interactions), a genome-scale metabolic model of Gardnerella sp. KA00735. It holds 3 reactions and 3 genes.
The model file names no subsystems; reactions are grouped by the subsystem or pathway that their identifiers have in BiGG, VMH, KEGG or MetaCyc, so a group may be only a fragment of its pathway.
The model names genes by KEGG entries, such as gva:HMPREF0424_0114. These are probably homologs, not this organism's own genes.

reaction | equation | compartment | EC | gene rule | PMID
rxn31335_c: Fructose-Bisphosphate Aldolase, Putative | Glycerone-phosphate + Glyceraldehyde3-phosphate <-> D-fructose-1,6-bisphosphate | cytosol | 4.1.2.13 | gva:HMPREF0424_0114 | -
rxn33380_c: carbon-monoxide,water:ferredoxin oxidoreductase | CO2 + 3 H+ + Reducedferredoxin <-> CO + H2O + Oxidizedferredoxin | cytosol | 1.2.7.4 | cthm:CFE_0172 | -
rxn15964_c: 5,10-methylenetetrahydromethanopterin:glycine hydroxymethyltransferase | H4MPT + L-Serine <-> 5,10-Methylenetetrahydromethanopterin + H2O + Glycine | cytosol | 2.1.2.-, 2.1.2.1 | emt:CPZ25_004365 | -

Genes: gva:HMPREF0424_0114, cthm:CFE_0172, emt:CPZ25_004365